Cyclic nucleotide metabolism in an organism or community that the file does not name
Subsystem of tarmodelcandida only guolv (hongzhonglu/AlphaGEM), a genome-scale metabolic model of an organism or community that the file does not name. It holds 3 reactions and 1 gene.

1. ADP-ribose 2,3-cyclic phosphodiesterase, EC 3.1.4.37
   2',3'-cyclic AMP + H2O -> adenosine 2'-phosphate + H+  (cytosol)
   Genes: Q59PZ7
   Evidence: PMID 10734185
   Note: model.S(601,134) curated (PR #222)

2. cyclic phosphodiesterase, EC 3.1.4.37
   H2O + 2',3'-cyclic UMP -> H+ + uridine 2'-phosphate  (cytosol)
   Genes: Q59PZ7
   Note: added after the Biolog update (PR #149); rhea:37239;2',3'-cyclic UMP_P Source

3. cyclic phosphodiesterase, EC 3.1.4.37
   H2O + 2',3'-cyclic CMP -> H+ + cytidine 2'-phosphate  (cytosol)
   Genes: Q59PZ7
   Note: added after the Biolog update (PR #149); rhea:41956;cytidine 2'-phosphate_P Source